Glycosphingolipid biosynthesis - ganglio series in Shewanella baltica (strain OS223)
Subsystem of Path2Models BMID000000141996, a genome-scale metabolic model of Shewanella baltica (strain OS223). It holds 2 reactions and 2 genes.
The model assigns no subsystems; reactions are grouped by the KEGG pathway of their KEGG reaction, so a group may be only a fragment of its pathway. Arrows are two-way because the pipeline did not curate directions.

reaction | equation | compartment | EC | gene rule | PMID
MNXR56880_i: (N-Acetylneuraminyl)-galactosylglucosylceramide N-acetylgalactosaminyltransferase | H(+) + UDP + beta-D-GalNAc-(1->4)-[alpha-Neu5Ac-(2->3)]-beta-D-Gal-(1->4)-beta-D-Glc-(1<->1')-Cer <-> UDP-N-acetyl-alpha-D-galactosamine + alpha-N-acetylneuraminyl-(2->3)-alpha-D-galactosyl-(1->4)-beta-D-glucosyl-(1<->1)-ceramide | intracellular | 2.4.1.165, 2.4.1.92 | Sbal223_2949 or Sbal223_3212 | -
MNXR59672_i: N-Acetyl-D-galactosaminyl-(N-acetylneuraminyl)-D-galactosyl-D- glucosylceramide N-acetylhexosaminohydrolase | H2O + beta-D-GalNAc-(1->4)-[alpha-Neu5Ac-(2->3)]-beta-D-Gal-(1->4)-beta-D-Glc-(1<->1')-Cer <-> N-acetyl-D-galactosamine + alpha-N-acetylneuraminyl-(2->3)-alpha-D-galactosyl-(1->4)-beta-D-glucosyl-(1<->1)-ceramide | intracellular | 3.2.1.52 | Sbal223_2949 or Sbal223_3212 | -